Pathway: O-Antigen nucleotide sugar biosynthesis - Pseudomonas sp. SGAir0191
KEGG pathway pssg00541
Organism: Pseudomonas sp. SGAir0191
Genes are placed on KEGG's reference pathway by orthology. The organism may not use every step.
Only part of this genome's gene assignments is listed here.
Class: Metabolism > Glycan biosynthesis and metabolism

Reactions
N-Acetyl-alpha-D-glucosamine 1-phosphate => UDP-N-acetyl-alpha-D-glucosamine. UTP + N-Acetyl-alpha-D-glucosamine 1-phosphate <=> Diphosphate + UDP-N-acetyl-alpha-D-glucosamine (R00416, EC 2.7.7.23). Catalysed by bifunctional UDP-N-acetylglucosamine pyrophosphorylase / glucosamine-1-phosphate N-acetyltransferase: glmU (CWR53_22780).
